One subsystem of AGORA2 Bacteroides sp 2 1 7, a genome-scale metabolic model of Bacteroides sp 2 1 7, version 2.01: 12 reactions and 12 genes.

1. adenylsuccinate lyase, EC 4.3.2.2
   N6-(1,2-Dicarboxyethyl)-AMP ⇌ AMP + Fumarate  (cytosol)
   Genes: 457388.5.peg.750

2. adenylosuccinate lyase, EC 4.3.2.2
   (S)-2-[5-Amino-1-(5-phospho-D-ribosyl)imidazole-4-carboxamido]succinate ⇌ 5-Amino-1-(5-Phospho-D-ribosyl)imidazole-4-carboxamide + Fumarate  (cytosol)
   Genes: 457388.5.peg.750

3. Phosphoribosylaminoimidazolecarboxamide Formyltransferase, EC 2.1.2.3
   10-Formyltetrahydrofolate + 5-Amino-1-(5-Phospho-D-ribosyl)imidazole-4-carboxamide ⇌ 5-Formamido-1-(5-phospho-D-ribosyl)imidazole-4-carboxamide + 5,6,7,8-Tetrahydrofolate  (cytosol)
   Genes: 457388.5.1959_12.peg

4. IMP Cyclohydrolase, EC 2.1.2.3, 3.5.4.10
   Water + IMP ⇌ 5-Formamido-1-(5-phospho-D-ribosyl)imidazole-4-carboxamide  (cytosol)
   Genes: 457388.5.1959_12.peg

5. Glutamine Phosphoribosyldiphosphate Amidotransferase, EC 2.4.2.14
   L-glutamine + Water + 5-Phospho-alpha-D-ribose 1-diphosphate → L-glutamate + Diphosphate + 5-Phospho-beta-D-ribosylamine  (cytosol)
   Genes: 457388.5.1808.peg or 457388.5.3631.peg

6. phosphoribosylglycinamide synthetase, EC 6.3.4.13
   ATP + Glycine + 5-Phospho-beta-D-ribosylamine → ADP + N1-(5-Phospho-D-ribosyl)glycinamide + proton + hydrogenphosphate  (cytosol)
   Genes: 457388.5.429.peg

7. phosphoribosylglycinamide formyltransferase, irreversible, EC 2.1.2.2
   10-Formyltetrahydrofolate + N1-(5-Phospho-D-ribosyl)glycinamide → N2-Formyl-N1-(5-phospho-D-ribosyl)glycinamide + proton + 5,6,7,8-Tetrahydrofolate  (cytosol)
   Genes: 457388.5.3917_3.peg or 457388.5.890_4.peg

8. Phosphoribosylformylglycinamidine Synthase, EC 6.3.5.3
   ATP + N2-Formyl-N1-(5-phospho-D-ribosyl)glycinamide + L-glutamine + Water → ADP + 2-(Formamido)-N1-(5-phospho-D-ribosyl)acetamidine + L-glutamate + proton + hydrogenphosphate  (cytosol)
   Genes: 457388.5.3383_5_6.peg or 457388.5.3383_5_6.peg

9. phosphoribosylaminoimidazole synthase, EC 6.3.3.1
   ATP + 2-(Formamido)-N1-(5-phospho-D-ribosyl)acetamidine → ADP + 5-amino-1-(5-phospho-D-ribosyl)imidazole + 2 proton + hydrogenphosphate  (cytosol)
   Genes: 457388.5.2167_8.peg

10. Phosphoribosylaminoimidazole carboxylase, EC 4.1.1.21
   5-amino-1-(5-phospho-D-ribosyl)imidazole + ATP + Bicarbonate → 5-amino-1-(5-phospho-D-ribosyl)imidazole-4-carboxylate + ADP + proton + hydrogenphosphate  (cytosol)
   Genes: 457388.5.357_22.peg

11. phosphoribosylaminoimidazolesuccinocarboxamide synthase, EC 6.3.2.6
   5-amino-1-(5-phospho-D-ribosyl)imidazole-4-carboxylate + L-aspartate + ATP → (S)-2-[5-Amino-1-(5-phospho-D-ribosyl)imidazole-4-carboxamido]succinate + ADP + proton + hydrogenphosphate  (cytosol)
   Genes: 457388.5.2060_10.peg

12. GAR transformylase-T, EC 2.1.2.-
   ATP + Formate + N1-(5-Phospho-D-ribosyl)glycinamide → ADP + N2-Formyl-N1-(5-phospho-D-ribosyl)glycinamide + proton + hydrogenphosphate  (cytosol)
   Genes: 457388.5.peg.890

Subsystem: Purine synthesis